AGORA2 Streptococcus agalactiae FSL F2 338: Heme synthesis
Organism: Streptococcus agalactiae FSL F2 338
7 reactions and 1 gene.

- Fe2+ + Protoporphyrin → 2 H+ + Protoheme in the cytosol. Ferrochelatase, Cytosol, no gene assigned.
- L-Glutamate 1-semialdehyde ⇌ 5-Amino-4-oxopentanoate in the cytosol. glutamate-1-semialdehyde aminotransferase (EC 5.4.3.8), no gene assigned.
- 2 5-Amino-4-oxopentanoate → 2 H2O + H+ + Porphobilinogen in the cytosol. Porphobilinogen Synthase (EC 4.2.1.24), no gene assigned.
- H2O + 4 Porphobilinogen → Hydroxymethylbilane + 4 Ammonium in the cytosol. Hydroxymethylbilane Synthase (EC 2.5.1.61, 4.3.1.8), no gene assigned.
- Hydroxymethylbilane → H2O + Uroporphyrinogen III in the cytosol. Uroporphyrinogen-Iii Synthase (EC 4.2.1.75), no gene assigned.
- 4 H+ + Uroporphyrinogen III → 4 CO2 + Coproporphyrinogen III in the cytosol. Uroporphyrinogen Decarboxylase (Uroporphyrinogen Iii) (EC 4.1.1.37), no gene assigned.
- Coproporphyrinogen III + 2 H+ + O2 → 2 CO2 + 2 H2O + Protoporphyrinogen IX in the cytosol. Coproporphyrinogen Oxidase (O2 Required) (EC 1.3.3.3), encoded by SAG0045_RS0104770.